Pathway: ABC transporters - Thermotoga maritima Tma100
KEGG pathway tmq02010
Organism: Thermotoga maritima Tma100 (Prokaryotes > Bacteria > Thermotogota > Thermotoga)
The steps and any description are KEGG's general ones. This genome's genes are matched to them by orthology.
Class: Environmental Information Processing > Membrane transport

Interactions and regulation (reference wiring, genes placed by orthology):
  Orthophosphate is linked to the complex of pstB + THMB_1287 [pstA] + THMB_1288 [pstC] + THMB_1289 [pstS] (relation type not given).
  Spermidine/Putrescine is linked to the complex of THMB_1403 [potA] + THMB_1404 [potB] + THMB_1405 [potC] + THMB_1402 [potD] (relation type not given).
  L-Arginine/L-Lysine/L-Histidine is linked to the complex of THMB_0609 [artP] + THMB_0608 [artQ] + THMB_0607 [artR] (relation type not given).
  Lipopolysaccharide is linked to THMB_1076 [lptB] (relation type not given).
  Maltose/Maltodextrin is linked to the complex of THMB_1301 [msmX]/THMB_1258 [msmX] + THMB_1228 [malG]/THMB_1880 [malG] + THMB_1229 [malF]/THMB_1881 [malF] + THMB_1230 [malE]/THMB_1882 [malE] (relation type not given).
  Galactose oligosaccharide/Cyclomaltodextrin/Maltodextrin is linked to THMB_1301 [msmX]/THMB_1258 [msmX] (relation type not given).
  L-Valine/L-Leucine/L-Isoleucine is linked to the complex of THMB_1162 [livF] + livG + THMB_1160 [livM] + THMB_1159 [livH] + THMB_1158 [livK] (relation type not given).
  Melibiose/Raffinose/Isomaltotriose is linked to THMB_1301 [msmX]/THMB_1258 [msmX] (relation type not given).
  Mannitol/D-Sorbitol is linked to THMB_1301 [msmX]/THMB_1258 [msmX] (relation type not given).
  Sucrose/Maltose/alpha,alpha-Trehalose is linked to THMB_1301 [msmX]/THMB_1258 [msmX] (relation type not given).
  Digalacturonate is linked to the complex of THMB_0436 [aguG] + THMB_0437 [aguF] + THMB_0438 [aguE] (relation type not given).
  Oligopeptide is linked to the complex of THMB_1792 [oppF] + THMB_1791 [oppD] + THMB_1790 [oppC] + THMB_1789 [oppB] + THMB_1788 [oppA] (relation type not given).
  alpha,alpha-Trehalose/Maltose is linked to the complex of THMB_1894 [thuG] + THMB_1895 [thuF] + THMB_1896 [thuE] (relation type not given).
  Cellobiose is linked to THMB_1301 [msmX]/THMB_1258 [msmX] (relation type not given).
  Chitobiose is linked to the complex of THMB_0831 [chiG] + THMB_0830 [chiF] + THMB_0829 [chiE] (relation type not given).
  alpha-1,5-L-Arabinobiose/alpha-1,5-L-Arabinotriose/alpha-1,5-L-Arabinotetraose is linked to THMB_1301 [msmX]/THMB_1258 [msmX] (relation type not given).
  Chitobiose is linked to THMB_1301 [msmX]/THMB_1258 [msmX] (relation type not given).
  D-Glucose/D-Mannose is linked to THMB_1301 [msmX]/THMB_1258 [msmX] (relation type not given).
  Adenosine/Inosine/Uridine is linked to the complex of THMB_0098 [bmpA] + THMB_0101 [nupC] + THMB_0099 [nupA] + THMB_0100 [nupB] (relation type not given).
  Zinc cation is linked to the complex of THMB_0120 [znuC] + THMB_0121 [znuB] + THMB_0119 [znuA] (relation type not given).
  AI-2/D-Ribose/D-Xylose is linked to the complex of THMB_0979 [rbsA]/THMB_1891 [rbsA]/THMB_0111 [rbsA] + rbsC/THMB_1892 [rbsC]/THMB_0108 [rbsC] + THMB_0981 [rbsB]/THMB_1893 [rbsB]/THMB_0110 [rbsB] (relation type not given).
  Biotin is linked to THMB_0818 [bioY] (relation type not given).
  Biotin is linked to the complex of THMB_1918 [ecfT] + THMB_1704 [ecfA1] + THMB_0818 [bioY] + THMB_0229 [ecfA2] (relation type not given).
  sn-Glycerol 3-phosphate is linked to the complex of THMB_1145 [ugpE] + THMB_1144 [ugpA] + THMB_1143 [ugpB] (relation type not given).
  Inositol 1-phosphate is linked to the complex of THMB_0427 [inoK] + THMB_0426 [inoG] + THMB_0425 [inoF] + THMB_0424 [inoE] (relation type not given).

Genes:
  THMB_1402: spermidine/putrescine ABC transporter substrate-binding protein [K11069]
  THMB_1405: spermidine/putrescine ABC transporter permease [K11070]
  THMB_1404: spermidine/putrescine ABC transporter permease [K11071]
  THMB_1403: spermidine/putrescine ABC transporter ATP-binding protein [K11072; EC 7.6.2.11]
  THMB_1230: sugar ABC transporter substrate-binding protein [K10108]
  THMB_1882: sugar ABC transporter substrate-binding protein [K10108]
  THMB_1229: maltose ABC transporter permease [K10109]
  THMB_1881: maltose ABC transporter permease [K10109]
  THMB_1228: maltose ABC transporter permease [K10110]
  THMB_1880: maltose ABC transporter permease [K10110]
  THMB_1301: maltose/maltodextrin transport ATP-binding protein MalK [K10112; EC 7.5.2.-]
  THMB_1258: sugar ABC transporter ATP-binding protein [K10112; EC 7.5.2.-]
  THMB_0438: sugar ABC transporter substrate-binding protein [K17241]
  THMB_0437: sugar ABC transporter permease [K17242]
  THMB_0436: sugar ABC transporter permease [K17243]
  THMB_1896: ABC transporter substrate-binding protein [K10236]
  THMB_1895: ABC transporter permease [K10237]
  THMB_1894: sugar ABC transporter permease [K10238]
  THMB_0829: sugar ABC transporter substrate-binding protein [K17244]
  THMB_0830: lactose ABC transporter permease [K17245]
  THMB_0831: sugar ABC transporter permease [K17246]
  THMB_0098: membrane protein [K07335]
  THMB_0100: sugar ABC transporter permease [K23535]
  THMB_0101: branched-chain amino acid ABC transporter permease [K23536]
  THMB_0099: heme ABC transporter ATP-binding protein [K23537]
  THMB_0981: ribose ABC transporter substrate-binding protein [K10439]
  THMB_1893: LacI family transcriptional regulator [K10439]
  THMB_0110: sugar ABC transporter substrate-binding protein [K10439]
  rbsC (THMB_0978): ribose ABC transporter permease [K10440]
  THMB_1892: ribose ABC transporter permease [K10440]
  THMB_0108: ribose ABC transporter permease [K10440]
  THMB_0979: D-ribose transporter ATP-binding protein [K10441; EC 7.5.2.7]
  THMB_1891: D-ribose transporter ATP-binding protein [K10441; EC 7.5.2.7]
  THMB_0111: D-ribose transporter ATP-binding protein [K10441; EC 7.5.2.7]
  THMB_0982: ribose pyranase [K06726; EC 5.4.99.62]
  THMB_0424: sugar ABC transporter substrate-binding protein [K17237]
  THMB_0425: ABC transporter [K17238]
  THMB_0426: sugar ABC transporter permease [K17239]
  THMB_0427: sugar ABC transporter ATP-binding protein [K17240]
  THMB_1143: glycerol-3-phosphate ABC transporter substrate-binding protein [K05813]
  THMB_1144: glycerol-3-phosphate ABC transporter permease [K05814]
  THMB_1145: glycerol-3-phosphate ABC transporter permease [K05815]
  THMB_1289: phosphate ABC transporter substrate-binding protein [K02040]
  THMB_1288: phosphate ABC transporter permease [K02037]
  THMB_1287: phosphate ABC transporter permease [K02038]
  pstB (THMB_1286): phosphate ABC transporter ATP-binding protein [K02036; EC 7.3.2.1]
  THMB_0609: amino acid ABC transporter substrate-binding protein [K23059]
  THMB_0608: nickel transporter [K17077]
  THMB_0607: amino acid ABC transporter ATPase [K23060; EC 7.4.2.1]
  THMB_1158: branched-chain amino acid ABC transporter substrate-binding protein [K01999]
  THMB_1159: ABC transporter permease [K01997]
  THMB_1160: ABC transporter permease [K01998]
  livG (THMB_1161): leucine/isoleucine/valine transporter ATP-binding subunit [K01995]
  THMB_1162: amino acid ABC transporter ATPase [K01996]
  THMB_1788: peptide ABC transporter substrate-binding protein [K15580]
  THMB_1789: peptide ABC transporter permease [K15581]
  THMB_1790: peptide ABC transporter permease [K15582]
  THMB_1791: peptide ABC transporter ATP-binding protein [K15583]
  THMB_1792: peptide ABC transporter ATP-binding protein [K10823]
  THMB_0119: metal ABC transporter substrate-binding protein [K09815]
  THMB_0121: metal ABC transporter permease [K09816]
  THMB_0120: metal ABC transporter ATP-binding protein [K09817; EC 7.2.2.20]
  THMB_0818: biotin transporter BioY [K03523]
  THMB_1918: cobalt transporter [K16785]
  THMB_1704: cobalt ABC transporter [K16786; EC 7.-.-.-]
  THMB_0229: ABC transporter ATP-binding protein [K16787; EC 7.-.-.-]
  THMB_1076: ABC transporter [K06861; EC 7.5.2.5]
  THMB_1281: multidrug ABC transporter ATPase [K18889]
  THMB_0039: ABC transporter ATP-binding protein [K18890]
  THMB_0294: multidrug ABC transporter ATP-binding protein [K18887]
  THMB_0295: multidrug ABC transporter ATP-binding protein [K18888]
